Nucleotide metabolism - Nitrosomonas domestica wSCUT-1
KEGG pathway ndm01232
Organism: Nitrosomonas domestica wSCUT-1
Genes are placed on KEGG's reference pathway by orthology. The organism may not use every step.
Only part of this genome's gene assignments is listed here.
Class: Pathway map

## Reactions
- dTMP => dTDP. ATP + dTMP <=> ADP + dTDP (R02094, EC 2.7.4.9). Catalysed by dTMP kinase: tmk (RBH92_08775).
- Xanthosine 5'-phosphate => GMP. ATP + Xanthosine 5'-phosphate + Ammonia <=> AMP + Diphosphate + GMP (R01230, EC 6.3.5.2). Catalysed by GMP synthase (glutamine-hydrolysing): guaA (RBH92_08950).
- Xanthosine 5'-phosphate => GMP. ATP + Xanthosine 5'-phosphate + L-Glutamine + H2O <=> AMP + Diphosphate + GMP + L-Glutamate (R01231, EC 6.3.5.2). Catalysed by GMP synthase (glutamine-hydrolysing): guaA.
- dUMP => dUDP. ATP + dUMP <=> ADP + dUDP (R02098, EC 2.7.4.9). Catalysed by dTMP kinase: tmk.
